Organism: Mus musculus
Category: Metabolite Pathway / Metabolic

## Summary
A triglyceride (TG, triacylglycerol, TAG, or triacylglyceride) is an ester derived from glycerol and three fatty acids. Triglycerides are the main constituents of body fat in humans and other animals, as well as vegetable fat. They are also present in the blood to enable the bidirectional transference of adipose fat and blood glucose from the liver, and are a major component of human skin oils. (Wikipedia) De novo biosynthesis of triglycerides is also known as the phosphatidic acid pathway, and it is mainly associated with the liver and adipose tissue. All membrane-localized enzymes are coloured dark green in the image. First, dihydroxyacetone phosphate (or glycerone phosphate) from glycolysis is used by the cytosolic enzyme glycerol-3-phosphate dehydrogenase [NAD(+)] to synthesize sn-glycerol 3-phosphate. Second, the mitochondrial outer membrane enzyme glycerol-3-phosphate acyltransferase esterifies an acyl-group to the sn-1 position of sn-glycerol 3-phosphate to form 1-acyl-sn-glycerol 3-phosphate (lysophosphatidic acid or LPA). The next three steps are localized to the endoplasmic reticulum membrane. The enzyme 1-acyl-sn-glycerol-3-phosphate acyltransferase converts LPA into phosphatidic acid (1,2-diacyl-sn-glycerol 3-phosphate) by esterifying an acyl-group to the sn-2 position of the glycerol backbone. Next, magnesium-dependent phosphatidate phosphatase catalyzes the conversion of phosphatidic acid into diacylglycerol. Last, the enzyme diacylglycerol O-acyltransferase synthesizes triacylglycerol from diacylglycerol and a fatty acyl-CoA.

## Proteins
Glycerol-3-phosphate dehydrogenase [NAD(+)], cytoplasmic (Gpd1, P13707)

## Metabolites
Coenzyme A; DG(i-24:0/13:0/0:0); Dihydroxyacetone phosphate; Glycerol 3-phosphate; Hydrogen Ion; Isononadecanoyl-CoA; Isotetracosanoyl-CoA; LysoPA(i-24:0/0:0); NAD; NADH; PA(i-24:0/13:0); Phosphate; TG(i-24:0/13:0/i-19:0); Tridecanoyl-CoA; Water

## Reactions among these elements
1. Dihydroxyacetone phosphate + NADH => Glycerol 3-phosphate + NAD; catalysed by Glycerol-3-phosphate dehydrogenase [NAD(+)], cytoplasmic (Gpd1)
2. Isotetracosanoyl-CoA + Glycerol 3-phosphate => Coenzyme A + LysoPA(i-24:0/0:0); catalysed by Glycerol-3-phosphate acyltransferase (Gpam)
3. LysoPA(i-24:0/0:0) + Tridecanoyl-CoA => Coenzyme A + PA(i-24:0/13:0); catalysed by 1-Acyl-sn-glycerol-3-phosphate acyltransferase (Agpat2)
4. PA(i-24:0/13:0) + Water => DG(i-24:0/13:0/0:0) + Phosphate; catalysed by Phosphatidate phosphatase (Lpin1)
5. DG(i-24:0/13:0/0:0) + Isononadecanoyl-CoA => TG(i-24:0/13:0/i-19:0) + Coenzyme A; catalysed by Diacylglycerol O-acyltransferase

## References
PMID 3027100, PMID 3755721, PMID 3015943, PMID 1721057, PMID 16682971, PMID 16141072, PMID 9299423, PMID 14656967, PMID 15367102, PMID 11792863, PMID 11138012, PMID 9789033

Pathway: De Novo Triacylglycerol Biosynthesis TG(i-24:0/13:0/i-19:0) (SMP0149478)